Transport, periplasmatic in Escherichia coli 95 0941 (part 1 of 6)
Subsystem of AGORA2 Escherichia coli 95 0941, a genome-scale metabolic model of Escherichia coli 95 0941, version 2.01. It holds 1157 reactions.

1. 1,5-Diaminopentane diffusion extracellular to periplasm (15DAPtex)
   1,5-Diaminopentane [extracellular space] <=> 1,5-Diaminopentane [periplasm]

2. Lysine/Cadaverine antiporter, periplasmatic (CADVtpp)
   1,5-Diaminopentane [cytosol] + H+ [periplasm] + L-lysine [periplasm] <=> 1,5-Diaminopentane [periplasm] + H+ [cytosol] + L-lysine [cytosol]

3. L-lysine reversible transport via proton symport, periplasmatic (LYSt2rpp)
   H+ [periplasm] + L-lysine [periplasm] <=> H+ [cytosol] + L-lysine [cytosol]

4. L-lysine transport out via proton antiport (cytoplasm to extracellular), periplasmatic (LYSt3pp)
   H+ [periplasm] + L-lysine [cytosol] => H+ [cytosol] + L-lysine [periplasm]

5. L-lysine diffusion extracellular to periplasm (LYS_Ltex)
   L-lysine [extracellular space] <=> L-lysine [periplasm]

6. 1,5-Diaminopentane (cadaverine) export, periplasmatic (15DAPtpp)
   1,5-Diaminopentane [cytosol] => 1,5-Diaminopentane [periplasm]

7. 1-hydroxy S-ibuprofen-glucuronide diffusion extracellular to periplasm (1HIBUPGLU_Stex)
   1-hydroxy S-ibuprofen-glucuronide [extracellular space] <=> 1-hydroxy S-ibuprofen-glucuronide [periplasm]

8. Glucuronate transport in via proton symport (in),1-hydroxy S-ibuprofen-glucuronide, periplasmatic (1HIBUPGLU_St2pp)
   1-hydroxy S-ibuprofen-glucuronide [periplasm] + H+ [periplasm] => 1-hydroxy S-ibuprofen-glucuronide [cytosol] + H+ [cytosol]

9. beta-glucuronidase reaction product export,1-hydroxy S-ibuprofen, periplasmatic (1HIBUP_Stepp)
   1-hydroxy S-ibuprofen [cytosol] => 1-hydroxy S-ibuprofen [periplasm]

10. 1-hydroxy S-ibuprofen diffusion extracellular to periplasm (1HIBUP_Stex)
   1-hydroxy S-ibuprofen [extracellular space] <=> 1-hydroxy S-ibuprofen [periplasm]

11. 1-OH-midazolam-glucuronide diffusion extracellular to periplasm (1HMDGLUCtex)
   1-OH-midazolam-glucuronide [extracellular space] <=> 1-OH-midazolam-glucuronide [periplasm]

12. Glucuronate transport in via proton symport 1-OH-midazolam-glucuronide, periplasmatic (1HMDGLUCt2pp)
   1-OH-midazolam-glucuronide [periplasm] + H+ [periplasm] => 1-OH-midazolam-glucuronide [cytosol] + H+ [cytosol]

13. beta-glucuronidase reaction product export 1-OH-midazolam, periplasmatic (1OHMDZtepp)
   1-OH-midazolam [cytosol] => 1-OH-midazolam [periplasm]

14. 1-OH-midazolam diffusion extracellular to periplasm (1OHMDZtex)
   1-OH-midazolam [extracellular space] <=> 1-OH-midazolam [periplasm]

15. 2-Dehydro-3-deoxy-D-gluconate diffusion extracellular to periplasm (2DDGLCNtex)
   2-Dehydro-3-deoxy-D-gluconate [extracellular space] <=> 2-Dehydro-3-deoxy-D-gluconate [periplasm]

16. 2-dehydro-3-deoxy-D-gluconate transport via proton symport, reversible, periplasmatic (DDGLCNt2rpp)
   2-Dehydro-3-deoxy-D-gluconate [periplasm] + H+ [periplasm] <=> 2-Dehydro-3-deoxy-D-gluconate [cytosol] + H+ [cytosol]

17. 2-Demethylmenaquinone 8 diffusion extracellular to periplasm (2DMMQ8tex)
   2-Demethylmenaquinone 8 [extracellular space] <=> 2-Demethylmenaquinone 8 [periplasm]

18. 2-Demethylmenaquinone 8 uptake via ABC transporter, periplasmatic (2DMMQ8abcpp)
   2-Demethylmenaquinone 8 [periplasm] + ATP [cytosol] + H2O [cytosol] => 2-Demethylmenaquinone 8 [cytosol] + ADP [cytosol] + H+ [cytosol] + phosphate [cytosol]

19. 2-hydroxy-atorvastatin-acyl-glucuronide diffusion extracellular to periplasm (2HATVACIDGLUCtex)
   2-hydroxy-atorvastatin-acyl-glucuronide [extracellular space] <=> 2-hydroxy-atorvastatin-acyl-glucuronide [periplasm]

20. Glucuronate transport in via proton symport 2-hydroxy-atorvastatin-acyl-glucuronide, periplasmatic (2HATVACIDGLUCt2pp)
   2-hydroxy-atorvastatin-acyl-glucuronide [periplasm] + H+ [periplasm] => 2-hydroxy-atorvastatin-acyl-glucuronide [cytosol] + H+ [cytosol]

21. beta-glucuronidase reaction product export 2-hydroxy-atorvastatin-acid / ortho-hydroxy-atorvastatin acid, periplasmatic (2HATVACIDtepp)
   2-hydroxy-atorvastatin-acid / ortho-hydroxy-atorvastatin acid [cytosol] => 2-hydroxy-atorvastatin-acid / ortho-hydroxy-atorvastatin acid [periplasm]

22. 2-hydroxy-atorvastatin-acid / ortho-hydroxy-atorvastatin acid diffusion extracellular to periplasm (2HATVACIDtex)
   2-hydroxy-atorvastatin-acid / ortho-hydroxy-atorvastatin acid [extracellular space] <=> 2-hydroxy-atorvastatin-acid / ortho-hydroxy-atorvastatin acid [periplasm]

23. 2-hydroxy-atorvastatin-lactone-glucuronide diffusion extracellular to periplasm (2HATVLACGLUCtex)
   2-hydroxy-atorvastatin-lactone-glucuronide [extracellular space] <=> 2-hydroxy-atorvastatin-lactone-glucuronide [periplasm]

24. Glucuronate transport in via proton symport 2-hydroxy-atorvastatin-lactone-glucuronide, periplasmatic (2HATVLACGLUCt2pp)
   2-hydroxy-atorvastatin-lactone-glucuronide [periplasm] + H+ [periplasm] => 2-hydroxy-atorvastatin-lactone-glucuronide [cytosol] + H+ [cytosol]

25. beta-glucuronidase reaction product export 2-hydroxy-atorvastatin-lactone / ortho-hydroxy-atorvastatin lactone, periplasmatic (2HATVLACtepp)
   2-hydroxy-atorvastatin-lactone / ortho-hydroxy-atorvastatin lactone [cytosol] => 2-hydroxy-atorvastatin-lactone / ortho-hydroxy-atorvastatin lactone [periplasm]

26. 2-hydroxy-atorvastatin-lactone / ortho-hydroxy-atorvastatin lactone diffusion extracellular to periplasm (2HATVLACtex)
   2-hydroxy-atorvastatin-lactone / ortho-hydroxy-atorvastatin lactone [extracellular space] <=> 2-hydroxy-atorvastatin-lactone / ortho-hydroxy-atorvastatin lactone [periplasm]

27. 2-hydroxy S-ibuprofen-glucuronide diffusion extracellular to periplasm (2HIBUPGLU_Stex)
   2-hydroxy S-ibuprofen-glucuronide [extracellular space] <=> 2-hydroxy S-ibuprofen-glucuronide [periplasm]

28. Glucuronate transport in via proton symport (in),2-hydroxy S-ibuprofen-glucuronide, periplasmatic (2HIBUPGLU_St2pp)
   2-hydroxy S-ibuprofen-glucuronide [periplasm] + H+ [periplasm] => 2-hydroxy S-ibuprofen-glucuronide [cytosol] + H+ [cytosol]

29. beta-glucuronidase reaction product export,2-hydroxy-S-ibuprofen, periplasmatic (2HIBUP_Stepp)
   2-hydroxy-S-ibuprofen [cytosol] => 2-hydroxy-S-ibuprofen [periplasm]

30. 2-hydroxy-S-ibuprofen diffusion extracellular to periplasm (2HIBUP_Stex)
   2-hydroxy-S-ibuprofen [extracellular space] <=> 2-hydroxy-S-ibuprofen [periplasm]

31. 2-Hydroxyphenylacetate diffusion extracellular to periplasm (2HYOXPLACtex)
   2-Hydroxyphenylacetate [extracellular space] <=> 2-Hydroxyphenylacetate [periplasm]

32. 2-Hydroxyphenylacetate transport in via proton symport reversible, periplasmatic (2HYOXPLACt2rpp)
   2-Hydroxyphenylacetate [periplasm] + H+ [periplasm] <=> 2-Hydroxyphenylacetate [cytosol] + H+ [cytosol]

33. 2-Oxobutanoate diffusion extracellular to periplasm (2OBUTtex)
   2-Oxobutanoate [extracellular space] <=> 2-Oxobutanoate [periplasm]

34. 2-Oxobutanoate transport via proton symport, reversible, periplasmatic (2OBUTt2rpp)
   2-Oxobutanoate [periplasm] + H+ [periplasm] <=> 2-Oxobutanoate [cytosol] + H+ [cytosol]

35. 2-Hydroxy Carbamazepine Glucuronide diffusion extracellular to periplasm (2OH_CBZ_GLCtex)
   2-Hydroxy Carbamazepine Glucuronide [extracellular space] <=> 2-Hydroxy Carbamazepine Glucuronide [periplasm]

36. Glucuronate transport in via proton symport 2-Hydroxy Carbamazepine Glucuronide, periplasmatic (2OH_CBZ_GLCt2pp)
   2-Hydroxy Carbamazepine Glucuronide [periplasm] + H+ [periplasm] => 2-Hydroxy Carbamazepine Glucuronide [cytosol] + H+ [cytosol]

37. beta-glucuronidase reaction product export 2-Hydroxycarbamazepine, periplasmatic (2OH_CBZtepp)
   2-Hydroxycarbamazepine [cytosol] => 2-Hydroxycarbamazepine [periplasm]

38. 2-Hydroxycarbamazepine diffusion extracellular to periplasm (2OH_CBZtex)
   2-Hydroxycarbamazepine [extracellular space] <=> 2-Hydroxycarbamazepine [periplasm]

39. 2-Hydroxymetronidazole Glucuronide diffusion extracellular to periplasm (2OH_MTZ_GLCtex)
   2-Hydroxymetronidazole Glucuronide [extracellular space] <=> 2-Hydroxymetronidazole Glucuronide [periplasm]

40. Glucuronate transport in via proton symport 2-Hydroxymetronidazole Glucuronide, periplasmatic (2OH_MTZ_GLCt2pp)
   2-Hydroxymetronidazole Glucuronide [periplasm] + H+ [periplasm] => 2-Hydroxymetronidazole Glucuronide [cytosol] + H+ [cytosol]

41. beta-glucuronidase reaction product export 2-Hydroxymetronidazole, periplasmatic (2OH_MTZtepp)
   2-Hydroxymetronidazole [cytosol] => 2-Hydroxymetronidazole [periplasm]

42. 2-Hydroxymetronidazole diffusion extracellular to periplasm (2OH_MTZtex)
   2-Hydroxymetronidazole [extracellular space] <=> 2-Hydroxymetronidazole [periplasm]

43. (3,4-dihydroxyphenyl)acetate diffusion extracellular to periplasm (34DHPHAtex)
   (3,4-dihydroxyphenyl)acetate [extracellular space] <=> (3,4-dihydroxyphenyl)acetate [periplasm]

44. (3,4-dihydroxyphenyl)acetate transport in via proton symport reversible, periplasmatic (34DHPHAt2rpp)
   (3,4-dihydroxyphenyl)acetate [periplasm] + H+ [periplasm] <=> (3,4-dihydroxyphenyl)acetate [cytosol] + H+ [cytosol]

45. L-dopa diffusion extracellular to periplasm (34DHPHEtex)
   L-dopa [extracellular space] <=> L-dopa [periplasm]

46. L-Dopa/Dopamine antiport, periplasmatic (DOPA34DHPHEtpp)
   L-dopa [periplasm] + Dopamine [cytosol] <=> L-dopa [cytosol] + Dopamine [periplasm]

47. Dopamine diffusion extracellular to periplasm (DOPAtex)
   Dopamine [extracellular space] <=> Dopamine [periplasm]

48. 3-hydroxy S-ibuprofen-glucuronide diffusion extracellular to periplasm (3HIBUPGLU_Stex)
   3-hydroxy S-ibuprofen-glucuronide [extracellular space] <=> 3-hydroxy S-ibuprofen-glucuronide [periplasm]

49. Glucuronate transport in via proton symport (in),3-hydroxy S-ibuprofen-glucuronide, periplasmatic (3HIBUPGLU_St2pp)
   3-hydroxy S-ibuprofen-glucuronide [periplasm] + H+ [periplasm] => 3-hydroxy S-ibuprofen-glucuronide [cytosol] + H+ [cytosol]

50. beta-glucuronidase reaction product export,3-hydroxy S-ibuprofen, periplasmatic (3HIBUP_Stepp)
   3-hydroxy S-ibuprofen [cytosol] => 3-hydroxy S-ibuprofen [periplasm]

51. 3-hydroxy S-ibuprofen diffusion extracellular to periplasm (3HIBUP_Stex)
   3-hydroxy S-ibuprofen [extracellular space] <=> 3-hydroxy S-ibuprofen [periplasm]

52. 3-Hydroxyphenylacetate diffusion extracellular to periplasm (3HPHACtex)
   3-Hydroxyphenylacetate [extracellular space] <=> 3-Hydroxyphenylacetate [periplasm]

53. 3-Hydroxyphenylacetate transport in via proton symport reversible, periplasmatic (33HPHACt2rpp)
   3-Hydroxyphenylacetate [periplasm] + H+ [periplasm] <=> 3-Hydroxyphenylacetate [cytosol] + H+ [cytosol]

54. beta-glucuronidase reaction product export 3-methoxy-acetaminophen, periplasmatic (3MEACMPtepp)
   3-methoxy-acetaminophen [cytosol] => 3-methoxy-acetaminophen [periplasm]

55. 3-methoxy-acetaminophen diffusion extracellular to periplasm (3MEACMPtex)
   3-methoxy-acetaminophen [extracellular space] <=> 3-methoxy-acetaminophen [periplasm]

56. 3-Hydroxy Carbamazepine Glucuronide diffusion extracellular to periplasm (3OH_CBZ_GLCtex)
   3-Hydroxy Carbamazepine Glucuronide [extracellular space] <=> 3-Hydroxy Carbamazepine Glucuronide [periplasm]

57. Glucuronate transport in via proton symport 3-Hydroxy Carbamazepine Glucuronide, periplasmatic (3OH_CBZ_GLCt2pp)
   3-Hydroxy Carbamazepine Glucuronide [periplasm] + H+ [periplasm] => 3-Hydroxy Carbamazepine Glucuronide [cytosol] + H+ [cytosol]

58. beta-glucuronidase reaction product export 3-Hydroxycarbamazepine, periplasmatic (3OH_CBZtepp)
   3-Hydroxycarbamazepine [cytosol] => 3-Hydroxycarbamazepine [periplasm]

59. 3-Hydroxycarbamazepine diffusion extracellular to periplasm (3OH_CBZtex)
   3-Hydroxycarbamazepine [extracellular space] <=> 3-Hydroxycarbamazepine [periplasm]

60. 3-Hydroxydesloratadine Glucuronide diffusion extracellular to periplasm (3OH_DLOR_GLCtex)
   3-Hydroxydesloratadine Glucuronide [extracellular space] <=> 3-Hydroxydesloratadine Glucuronide [periplasm]

61. Glucuronate transport in via proton symport 3-Hydroxydesloratadine Glucuronide, periplasmatic (3OH_DLOR_GLCt2pp)
   3-Hydroxydesloratadine Glucuronide [periplasm] + H+ [periplasm] => 3-Hydroxydesloratadine Glucuronide [cytosol] + H+ [cytosol]

62. beta-glucuronidase reaction product export 3-Hydroxydesloratadine, periplasmatic (3OH_DLORtepp)
   3-Hydroxydesloratadine [cytosol] => 3-Hydroxydesloratadine [periplasm]

63. 3-Hydroxydesloratadine diffusion extracellular to periplasm (3OH_DLORtex)
   3-Hydroxydesloratadine [extracellular space] <=> 3-Hydroxydesloratadine [periplasm]

64. 3-Hydroxy N-Desethylamiodarone Glucuronide (3-Hydroxy_MDEA_Glc) (M15) diffusion extracellular to periplasm (3OH_MDEA_GLCtex)
   3-Hydroxy N-Desethylamiodarone Glucuronide (3-Hydroxy_MDEA_Glc) (M15) [extracellular space] <=> 3-Hydroxy N-Desethylamiodarone Glucuronide (3-Hydroxy_MDEA_Glc) (M15) [periplasm]

65. Glucuronate transport in via proton symport 3-Hydroxy N-Desethylamiodarone Glucuronide (3-Hydroxy_MDEA_Glc) (M15), periplasmatic (3OH_MDEA_GLCt2pp)
   3-Hydroxy N-Desethylamiodarone Glucuronide (3-Hydroxy_MDEA_Glc) (M15) [periplasm] + H+ [periplasm] => 3-Hydroxy N-Desethylamiodarone Glucuronide (3-Hydroxy_MDEA_Glc) (M15) [cytosol] + H+ [cytosol]

66. beta-glucuronidase reaction product export 3-Hydroxy N-Desethylamiodarone (3-Hydroxy_MDEA) (M8), periplasmatic (3OH_MDEAtepp)
   3-Hydroxy N-Desethylamiodarone (3-Hydroxy_MDEA) (M8) [cytosol] => 3-Hydroxy N-Desethylamiodarone (3-Hydroxy_MDEA) (M8) [periplasm]

67. 3-Hydroxy N-Desethylamiodarone (3-Hydroxy_MDEA) (M8) diffusion extracellular to periplasm (3OH_MDEAtex)
   3-Hydroxy N-Desethylamiodarone (3-Hydroxy_MDEA) (M8) [extracellular space] <=> 3-Hydroxy N-Desethylamiodarone (3-Hydroxy_MDEA) (M8) [periplasm]

68. 3-Hydroxymorphinan O-Glucuronide diffusion extracellular to periplasm (3OH_MXN_GLCtex)
   3-Hydroxymorphinan O-Glucuronide [extracellular space] <=> 3-Hydroxymorphinan O-Glucuronide [periplasm]

69. Glucuronate transport in via proton symport 3-Hydroxymorphinan O-Glucuronide, periplasmatic (3OH_MXN_GLCt2pp)
   3-Hydroxymorphinan O-Glucuronide [periplasm] + H+ [periplasm] => 3-Hydroxymorphinan O-Glucuronide [cytosol] + H+ [cytosol]

70. beta-glucuronidase reaction product export 3-Hydroxymorphinan, periplasmatic (3OH_MXNtepp)
   3-Hydroxymorphinan [cytosol] => 3-Hydroxymorphinan [periplasm]

71. 3-Hydroxymorphinan diffusion extracellular to periplasm (3OH_MXNtex)
   3-Hydroxymorphinan [extracellular space] <=> 3-Hydroxymorphinan [periplasm]

72. 4-Aminobutanoate diffusion extracellular to periplasm (4ABUTtex)
   4-Aminobutanoate [extracellular space] <=> 4-Aminobutanoate [periplasm]

73. 4-aminobutyrate reversible transport in via proton symport, irreversible, periplasmatic (ABUTt2pp)
   4-Aminobutanoate [periplasm] + H+ [periplasm] => 4-Aminobutanoate [cytosol] + H+ [cytosol]

74. 4-aminobutyrate/glutamate antiport, periplasmatic (GLUABUTt7pp)
   4-Aminobutanoate [cytosol] + L-glutamate [periplasm] <=> 4-Aminobutanoate [periplasm] + L-glutamate [cytosol]

75. 4-Aminobenzoate diffusion extracellular to periplasm (4ABZtex)
   4-Aminobenzoate [extracellular space] <=> 4-Aminobenzoate [periplasm]

76. 4-aminobenzoic acid transport via proton symport, periplasmatic (4ABZt2pp)
   4-Aminobenzoate [periplasm] + H+ [periplasm] => 4-Aminobenzoate [cytosol] + H+ [cytosol]

77. 4-Dehydroxytempol 1-O-Glucuronide diffusion extracellular to periplasm (4DH_TPNO_1GLCtex)
   4-Dehydroxytempol 1-O-Glucuronide [extracellular space] <=> 4-Dehydroxytempol 1-O-Glucuronide [periplasm]

78. Glucuronate transport in via proton symport 4-Dehydroxytempol 1-O-Glucuronide, periplasmatic (4DH_TPNO_1GLCt2pp)
   4-Dehydroxytempol 1-O-Glucuronide [periplasm] + H+ [periplasm] => 4-Dehydroxytempol 1-O-Glucuronide [cytosol] + H+ [cytosol]

79. beta-glucuronidase reaction product export 4-Dehydroxytempol, periplasmatic (4DH_TPNOtepp)
   4-Dehydroxytempol [cytosol] => 4-Dehydroxytempol [periplasm]

80. 4-Dehydroxytempol diffusion extracellular to periplasm (4DH_TPNOtex)
   4-Dehydroxytempol [extracellular space] <=> 4-Dehydroxytempol [periplasm]

81. 4-OH-midazolam-glucuronide diffusion extracellular to periplasm (4HMDGLUCtex)
   4-OH-midazolam-glucuronide [extracellular space] <=> 4-OH-midazolam-glucuronide [periplasm]

82. Glucuronate transport in via proton symport 4-OH-midazolam-glucuronide, periplasmatic (4HMDGLUCt2pp)
   4-OH-midazolam-glucuronide [periplasm] + H+ [periplasm] => 4-OH-midazolam-glucuronide [cytosol] + H+ [cytosol]

83. (4-hydroxyphenyl)acetaldehyde diffusion extracellular to periplasm (4HOXPACDtex)
   (4-hydroxyphenyl)acetaldehyde [extracellular space] <=> (4-hydroxyphenyl)acetaldehyde [periplasm]

84. (4-hydroxyphenyl)acetaldehyde transport in via proton symport reversible, periplasmatic (4HOXPACDt2rpp)
   (4-hydroxyphenyl)acetaldehyde [periplasm] + H+ [periplasm] <=> (4-hydroxyphenyl)acetaldehyde [cytosol] + H+ [cytosol]

85. beta-glucuronidase reaction product export 4-OH-midazolam, periplasmatic (4OHMDZtepp)
   4-OH-midazolam [cytosol] => 4-OH-midazolam [periplasm]

86. 4-OH-midazolam diffusion extracellular to periplasm (4OHMDZtex)
   4-OH-midazolam [extracellular space] <=> 4-OH-midazolam [periplasm]

87. 4-Hydroxydiclofenac Glucuronide diffusion extracellular to periplasm (4OH_DCF_GLCtex)
   4-Hydroxydiclofenac Glucuronide [extracellular space] <=> 4-Hydroxydiclofenac Glucuronide [periplasm]

88. Glucuronate transport in via proton symport 4-Hydroxydiclofenac Glucuronide, periplasmatic (4OH_DCF_GLCt2pp)
   4-Hydroxydiclofenac Glucuronide [periplasm] + H+ [periplasm] => 4-Hydroxydiclofenac Glucuronide [cytosol] + H+ [cytosol]

89. beta-glucuronidase reaction product export 4-Hydroxydiclofenac, periplasmatic (4OH_DCFtepp)
   4-Hydroxydiclofenac [cytosol] => 4-Hydroxydiclofenac [periplasm]

90. 4-Hydroxydiclofenac diffusion extracellular to periplasm (4OH_DCFtex)
   4-Hydroxydiclofenac [extracellular space] <=> 4-Hydroxydiclofenac [periplasm]

91. 4-Hydroxybenzyl Ketoprofen Glucuronide diffusion extracellular to periplasm (4OH_KP_GLCtex)
   4-Hydroxybenzyl Ketoprofen Glucuronide [extracellular space] <=> 4-Hydroxybenzyl Ketoprofen Glucuronide [periplasm]

92. Glucuronate transport in via proton symport 4-Hydroxybenzyl Ketoprofen Glucuronide, periplasmatic (4OH_KP_GLCt2pp)
   4-Hydroxybenzyl Ketoprofen Glucuronide [periplasm] + H+ [periplasm] => 4-Hydroxybenzyl Ketoprofen Glucuronide [cytosol] + H+ [cytosol]

93. beta-glucuronidase reaction product export 4-Hydroxybenzyl Ketoprofen, periplasmatic (4OH_KPtepp)
   4-Hydroxybenzyl Ketoprofen [cytosol] => 4-Hydroxybenzyl Ketoprofen [periplasm]

94. 4-Hydroxybenzyl Ketoprofen diffusion extracellular to periplasm (4OH_KPtex)
   4-Hydroxybenzyl Ketoprofen [extracellular space] <=> 4-Hydroxybenzyl Ketoprofen [periplasm]

95. 4-Hydroxy Levamisole Glucuronide diffusion extracellular to periplasm (4OH_LEVOLE_GLCtex)
   4-Hydroxy Levamisole Glucuronide [extracellular space] <=> 4-Hydroxy Levamisole Glucuronide [periplasm]

96. Glucuronate transport in via proton symport 4-Hydroxy Levamisole Glucuronide, periplasmatic (4OH_LEVOLE_GLCt2pp)
   4-Hydroxy Levamisole Glucuronide [periplasm] + H+ [periplasm] => 4-Hydroxy Levamisole Glucuronide [cytosol] + H+ [cytosol]

97. beta-glucuronidase reaction product export 4-Hydroxy Levamisole (M1), periplasmatic (4OH_LEVOLEtepp)
   4-Hydroxy Levamisole (M1) [cytosol] => 4-Hydroxy Levamisole (M1) [periplasm]

98. 4-Hydroxy Levamisole (M1) diffusion extracellular to periplasm (4OH_LEVOLEtex)
   4-Hydroxy Levamisole (M1) [extracellular space] <=> 4-Hydroxy Levamisole (M1) [periplasm]

99. 4-Hydroxymethamphetamine Glucuronide diffusion extracellular to periplasm (4OH_METH_GLCtex)
   4-Hydroxymethamphetamine Glucuronide [extracellular space] <=> 4-Hydroxymethamphetamine Glucuronide [periplasm]

100. Glucuronate transport in via proton symport 4-Hydroxymethamphetamine Glucuronide, periplasmatic (4OH_METH_GLCt2pp)
   4-Hydroxymethamphetamine Glucuronide [periplasm] + H+ [periplasm] => 4-Hydroxymethamphetamine Glucuronide [cytosol] + H+ [cytosol]

101. beta-glucuronidase reaction product export 4-Hydroxymethamphetamine, periplasmatic (4OH_METHtepp)
   4-Hydroxymethamphetamine [cytosol] => 4-Hydroxymethamphetamine [periplasm]

102. 4-Hydroxymethamphetamine diffusion extracellular to periplasm (4OH_METHtex)
   4-Hydroxymethamphetamine [extracellular space] <=> 4-Hydroxymethamphetamine [periplasm]

103. 4-Hydroxypropranolol Glucuronide diffusion extracellular to periplasm (4OH_PROPL_GLCtex)
   4-Hydroxypropranolol Glucuronide [extracellular space] <=> 4-Hydroxypropranolol Glucuronide [periplasm]

104. Glucuronate transport in via proton symport 4-Hydroxypropranolol Glucuronide, periplasmatic (4OH_PROPL_GLCt2pp)
   4-Hydroxypropranolol Glucuronide [periplasm] + H+ [periplasm] => 4-Hydroxypropranolol Glucuronide [cytosol] + H+ [cytosol]

105. beta-glucuronidase reaction product export 4-Hydroxypropanolol, periplasmatic (4OH_PROPLtepp)
   4-Hydroxypropanolol [cytosol] => 4-Hydroxypropanolol [periplasm]

106. 4-Hydroxypropanolol diffusion extracellular to periplasm (4OH_PROPLtex)
   4-Hydroxypropanolol [extracellular space] <=> 4-Hydroxypropanolol [periplasm]

107. 4-Hydroxy Triazolam Glucuronide diffusion extracellular to periplasm (4OH_TRZ_GLCtex)
   4-Hydroxy Triazolam Glucuronide [extracellular space] <=> 4-Hydroxy Triazolam Glucuronide [periplasm]

108. Glucuronate transport in via proton symport 4-Hydroxy Triazolam Glucuronide, periplasmatic (4OH_TRZ_GLCt2pp)
   4-Hydroxy Triazolam Glucuronide [periplasm] + H+ [periplasm] => 4-Hydroxy Triazolam Glucuronide [cytosol] + H+ [cytosol]

109. beta-glucuronidase reaction product export 4-Hydroxytriazolam, periplasmatic (4OH_TRZtepp)
   4-Hydroxytriazolam [cytosol] => 4-Hydroxytriazolam [periplasm]

110. 4-Hydroxytriazolam diffusion extracellular to periplasm (4OH_TRZtex)
   4-Hydroxytriazolam [extracellular space] <=> 4-Hydroxytriazolam [periplasm]

111. 4-Hydroxyvoriconazole Glucuronide diffusion extracellular to periplasm (4OH_VCZ_GLCtex)
   4-Hydroxyvoriconazole Glucuronide [extracellular space] <=> 4-Hydroxyvoriconazole Glucuronide [periplasm]

112. Glucuronate transport in via proton symport 4-Hydroxyvoriconazole Glucuronide, periplasmatic (4OH_VCZ_GLCt2pp)
   4-Hydroxyvoriconazole Glucuronide [periplasm] + H+ [periplasm] => 4-Hydroxyvoriconazole Glucuronide [cytosol] + H+ [cytosol]

113. beta-glucuronidase reaction product export 4-Hydroxyvoriconazole, periplasmatic (4OH_VCZtepp)
   4-Hydroxyvoriconazole [cytosol] => 4-Hydroxyvoriconazole [periplasm]

114. 4-Hydroxyvoriconazole diffusion extracellular to periplasm (4OH_VCZtex)
   4-Hydroxyvoriconazole [extracellular space] <=> 4-Hydroxyvoriconazole [periplasm]

115. 5-aminosalicylic acid (Mesalamine) diffusion extracellular to periplasm (5ASAtex)
   5-Aminosalicylic Acid (Mesalamine) [extracellular space] <=> 5-Aminosalicylic Acid (Mesalamine) [periplasm]

116. 5-aminosalicylic acid permease, periplasmatic (5ASAppp)
   5-Aminosalicylic Acid (Mesalamine) [periplasm] <=> 5-Aminosalicylic Acid (Mesalamine) [cytosol]

117. 5-Fluorouracil diffusion extracellular to periplasm (5FURAtex)
   5-Fluorouracil [extracellular space] <=> 5-Fluorouracil [periplasm]

118. 5-Fluorouracil transport via Faciliated Diffusion, periplasmatic (5FURAtpp)
   5-Fluorouracil [periplasm] <=> 5-Fluorouracil [cytosol]

119. 5-Methyltetrahydrofolate diffusion extracellular to periplasm (5MTHFtex)
   5-Methyltetrahydrofolate [extracellular space] <=> 5-Methyltetrahydrofolate [periplasm]

120. 5-hydroxy-fluvastatin-glucuronide diffusion extracellular to periplasm (5OHFVSGLUtex)
   5-hydroxy-fluvastatin-glucuronide [extracellular space] <=> 5-hydroxy-fluvastatin-glucuronide [periplasm]

121. Glucuronate transport in via proton symport 5-hydroxy-fluvastatin-glucuronide, periplasmatic (5OHFVSGLUt2pp)
   5-hydroxy-fluvastatin-glucuronide [periplasm] + H+ [periplasm] => 5-hydroxy-fluvastatin-glucuronide [cytosol] + H+ [cytosol]

122. beta-glucuronidase reaction product export 5-hydroxy-fluvastatin, periplasmatic (5OHFVStepp)
   5-hydroxy-fluvastatin [cytosol] => 5-hydroxy-fluvastatin [periplasm]

123. 5-hydroxy-fluvastatin diffusion extracellular to periplasm (5OHFVStex)
   5-hydroxy-fluvastatin [extracellular space] <=> 5-hydroxy-fluvastatin [periplasm]

124. 5-Hydroxy-Sulfapyridine-O-Glucuronide diffusion extracellular to periplasm (5OH_SULFP_GLCtex)
   5-Hydroxy-Sulfapyridine-O-Glucuronide [extracellular space] <=> 5-Hydroxy-Sulfapyridine-O-Glucuronide [periplasm]

125. Glucuronate transport in via proton symport 5-Hydroxy-Sulfapyridine-O-Glucuronide, periplasmatic (5OH_SULFP_GLCt2pp)
   5-Hydroxy-Sulfapyridine-O-Glucuronide [periplasm] + H+ [periplasm] => 5-Hydroxy-Sulfapyridine-O-Glucuronide [cytosol] + H+ [cytosol]

126. beta-glucuronidase reaction product export 5-Hydroxy-Sulfapyridine, periplasmatic (5OH_SULFPtepp)
   5-Hydroxy-Sulfapyridine [cytosol] => 5-Hydroxy-Sulfapyridine [periplasm]

127. 5-Hydroxy-Sulfapyridine diffusion extracellular to periplasm (5OH_SULFPtex)
   5-Hydroxy-Sulfapyridine [extracellular space] <=> 5-Hydroxy-Sulfapyridine [periplasm]

128. 6-beta-OH-gliclazide-glucuronide diffusion extracellular to periplasm (6BHGLZGLCtex)
   6-beta-OH-gliclazide-glucuronide [extracellular space] <=> 6-beta-OH-gliclazide-glucuronide [periplasm]

129. Glucuronate transport in via proton symport 6-beta-OH-gliclazide-glucuronide, periplasmatic (6BHGLZGLCt2pp)
   6-beta-OH-gliclazide-glucuronide [periplasm] + H+ [periplasm] => 6-beta-OH-gliclazide-glucuronide [cytosol] + H+ [cytosol]

130. beta-glucuronidase reaction product export 6-beta-OH-gliclazide, periplasmatic (6BHGLZtepp)
   6-beta-OH-gliclazide [cytosol] => 6-beta-OH-gliclazide [periplasm]

131. 6-beta-OH-gliclazide diffusion extracellular to periplasm (6BHGLZtex)
   6-beta-OH-gliclazide [extracellular space] <=> 6-beta-OH-gliclazide [periplasm]

132. 6-hydroxy-fluvastatin-glucuronide diffusion extracellular to periplasm (6OHFVSGLUtex)
   6-hydroxy-fluvastatin-glucuronide [extracellular space] <=> 6-hydroxy-fluvastatin-glucuronide [periplasm]

133. Glucuronate transport in via proton symport 6-hydroxy-fluvastatin-glucuronide, periplasmatic (6OHFVSGLUt2pp)
   6-hydroxy-fluvastatin-glucuronide [periplasm] + H+ [periplasm] => 6-hydroxy-fluvastatin-glucuronide [cytosol] + H+ [cytosol]

134. beta-glucuronidase reaction product export 6-hydroxy-fluvastatin, periplasmatic (6OHFVStepp)
   6-hydroxy-fluvastatin [cytosol] => 6-hydroxy-fluvastatin [periplasm]

135. 6-hydroxy-fluvastatin diffusion extracellular to periplasm (6OHFVStex)
   6-hydroxy-fluvastatin [extracellular space] <=> 6-hydroxy-fluvastatin [periplasm]

136. 7-Aminoclonazepam diffusion extracellular to periplasm (7A_CZPtex)
   7-Aminoclonazepam [extracellular space] <=> 7-Aminoclonazepam [periplasm]

137. 7-beta-OH-gliclazide-glucuronide diffusion extracellular to periplasm (7BHGLZGLCtex)
   7-beta-OH-gliclazide-glucuronide [extracellular space] <=> 7-beta-OH-gliclazide-glucuronide [periplasm]

138. Glucuronate transport in via proton symport (in),7-beta-OH-gliclazide-glucuronide, periplasmatic (7BHGLZGLCt2pp)
   7-beta-OH-gliclazide-glucuronide [periplasm] + H+ [periplasm] => 7-beta-OH-gliclazide-glucuronide [cytosol] + H+ [cytosol]

139. beta-glucuronidase reaction product export,7-beta-OH-gliclazide, periplasmatic (7BHGLZtepp)
   7-beta-OH-gliclazide [cytosol] => 7-beta-OH-gliclazide [periplasm]

140. 7-beta-OH-gliclazide diffusion extracellular to periplasm (7BHGLZtex)
   7-beta-OH-gliclazide [extracellular space] <=> 7-beta-OH-gliclazide [periplasm]

141. 7-Dehydrochenodeoxycholate diffusion extracellular to periplasm (7DHCDCHOLtex)
   7-Dehydrochenodeoxycholate [extracellular space] <=> 7-Dehydrochenodeoxycholate [periplasm]

142. 3alpha,12alpha-Dihydroxy-7-oxo-5beta-cholanate diffusion extracellular to periplasm (7OCHOLATEtex)
   3alpha,12alpha-Dihydroxy-7-oxo-5beta-cholanate [extracellular space] <=> 3alpha,12alpha-Dihydroxy-7-oxo-5beta-cholanate [periplasm]

143. Bile acid transport, 7-Dehydrocholate, periplasmatic (BIACt4pp)
   3alpha,12alpha-Dihydroxy-7-oxo-5beta-cholanate [periplasm] + H+ [periplasm] <=> 3alpha,12alpha-Dihydroxy-7-oxo-5beta-cholanate [cytosol] + H+ [cytosol]

144. 7-hydroxy-Efavirenz Glucuronide diffusion extracellular to periplasm (7OH_EFV_GLCtex)
   7-hydroxy-Efavirenz Glucuronide [extracellular space] <=> 7-hydroxy-Efavirenz Glucuronide [periplasm]

145. Glucuronate transport in via proton symport 7-hydroxy-Efavirenz Glucuronide, periplasmatic (7OH_EFV_GLCt2pp)
   7-hydroxy-Efavirenz Glucuronide [periplasm] + H+ [periplasm] => 7-hydroxy-Efavirenz Glucuronide [cytosol] + H+ [cytosol]

146. beta-glucuronidase reaction product export 7-hydroxy-Efavirenz, periplasmatic (7OH_EFVtepp)
   7-hydroxy-Efavirenz [cytosol] => 7-hydroxy-Efavirenz [periplasm]

147. 7-hydroxy-Efavirenz diffusion extracellular to periplasm (7OH_EFVtex)
   7-hydroxy-Efavirenz [extracellular space] <=> 7-hydroxy-Efavirenz [periplasm]

148. 8,14-Dihydroxyefavirenz Glucuronide diffusion extracellular to periplasm (814DIOH_EFV_GLCtex)
   8,14-Dihydroxyefavirenz Glucuronide [extracellular space] <=> 8,14-Dihydroxyefavirenz Glucuronide [periplasm]

149. Glucuronate transport in via proton symport 8 14-Dihydroxyefavirenz Glucuronide, periplasmatic (814DIOH_EFV_GLCt2pp)
   8,14-Dihydroxyefavirenz Glucuronide [periplasm] + H+ [periplasm] => 8,14-Dihydroxyefavirenz Glucuronide [cytosol] + H+ [cytosol]

150. beta-glucuronidase reaction product export 8 14-Dihydroxyefavirenz, periplasmatic (814DIOH_EFVtepp)
   8,14-Dihydroxyefavirenz [cytosol] => 8,14-Dihydroxyefavirenz [periplasm]

151. 8,14-Dihydroxyefavirenz diffusion extracellular to periplasm (814DIOH_EFVtex)
   8,14-Dihydroxyefavirenz [extracellular space] <=> 8,14-Dihydroxyefavirenz [periplasm]

152. 8-hydroxy-Efavirenz Glucuronide diffusion extracellular to periplasm (8OH_EFV_GLCtex)
   8-hydroxy-Efavirenz Glucuronide [extracellular space] <=> 8-hydroxy-Efavirenz Glucuronide [periplasm]

153. Glucuronate transport in via proton symport 8-hydroxy-Efavirenz Glucuronide, periplasmatic (8OH_EFV_GLCt2pp)
   8-hydroxy-Efavirenz Glucuronide [periplasm] + H+ [periplasm] => 8-hydroxy-Efavirenz Glucuronide [cytosol] + H+ [cytosol]

154. beta-glucuronidase reaction product export 8-hydroxy-Efavirenz, periplasmatic (8OH_EFVtepp)
   8-hydroxy-Efavirenz [cytosol] => 8-hydroxy-Efavirenz [periplasm]

155. 8-hydroxy-Efavirenz diffusion extracellular to periplasm (8OH_EFVtex)
   8-hydroxy-Efavirenz [extracellular space] <=> 8-hydroxy-Efavirenz [periplasm]

156. N-Acetyl-5-Aminosalicylic Acid permease, periplasmatic (AC5ASAppp)
   N-Acetyl-5-Aminosalicylic Acid [cytosol] <=> N-Acetyl-5-Aminosalicylic Acid [periplasm]

157. N-Acetyl-5-Aminosalicylic Acid diffusion extracellular to periplasm (AC5ASAtex)
   N-Acetyl-5-Aminosalicylic Acid [extracellular space] <=> N-Acetyl-5-Aminosalicylic Acid [periplasm]

158. acetaldehyde diffusion extracellular to periplasm (ACALDtex)
   Acetaldehyde [extracellular space] <=> Acetaldehyde [periplasm]

159. Acetaldehyde Reversible Transport, periplasmatic (ACALDtpp)
   Acetaldehyde [periplasm] <=> Acetaldehyde [cytosol]

160. N-acetyl-D-glucosamine diffusion extracellular to periplasm (ACGAMtex)
   N-acetyl-D-glucosamine [extracellular space] <=> N-acetyl-D-glucosamine [periplasm]

161. N-Acetyl-D-glucosamine transport via PEP:Pyr PTS, periplasmatic (ACGAptspp)
   N-acetyl-D-glucosamine [periplasm] + Phosphoenolpyruvate [cytosol] => N-acetyl-D-glucosamine 6-phosphate(2-) [cytosol] + Pyruvate [cytosol]

162. N-Acetylisoniazid permease, periplasmatic (ACISNZDppp)
   N-Acetylisoniazid [cytosol] <=> N-Acetylisoniazid [periplasm]

163. N-Acetylisoniazid diffusion extracellular to periplasm (ACISNZDtex)
   N-Acetylisoniazid [extracellular space] <=> N-Acetylisoniazid [periplasm]

164. Acetaminophen glucuronide diffusion extracellular to periplasm (ACMPGLUtex)
   Acetaminophen glucuronide [extracellular space] <=> Acetaminophen glucuronide [periplasm]

165. Glucuronate transport in via proton symport Acetaminophen glucuronide, periplasmatic (ACMPGLUt2pp)
   Acetaminophen glucuronide [periplasm] + H+ [periplasm] => Acetaminophen glucuronide [cytosol] + H+ [cytosol]

166. Acetaminophen Glucuronide diffusion extracellular to periplasm (ACMP_GLCtex)
   Acetaminophen Glucuronide [extracellular space] <=> Acetaminophen Glucuronide [periplasm]

167. Glucuronate transport in via proton symport Acetaminophen Glucuronide, periplasmatic (ACMP_GLCt2pp)
   Acetaminophen Glucuronide [periplasm] + H+ [periplasm] => Acetaminophen Glucuronide [cytosol] + H+ [cytosol]

168. beta-glucuronidase reaction product export Acetaminophen, periplasmatic (ACMPtepp)
   acetaminophen/ paracetamol [cytosol] => acetaminophen/ paracetamol [periplasm]

169. acetaminophen/ paracetamol diffusion extracellular to periplasm (ACMPtex)
   acetaminophen/ paracetamol [extracellular space] <=> acetaminophen/ paracetamol [periplasm]

170. Acetyl 4-Aminobenzoylglycine Glucuronide diffusion extracellular to periplasm (AC_AMN_B_GLY_GLCtex)
   Acetyl 4-Aminobenzoylglycine Glucuronide [extracellular space] <=> Acetyl 4-Aminobenzoylglycine Glucuronide [periplasm]

171. Glucuronate transport in via proton symport Acetyl 4-Aminobenzoylglycine Glucuronide, periplasmatic (AC_AMN_B_GLY_GLCt2pp)
   Acetyl 4-Aminobenzoylglycine Glucuronide [periplasm] + H+ [periplasm] => Acetyl 4-Aminobenzoylglycine Glucuronide [cytosol] + H+ [cytosol]

172. beta-glucuronidase reaction product export Acetyl 4-Aminobenzoylglycine, periplasmatic (AC_AMN_B_GLYtepp)
   Acetyl 4-Aminobenzoylglycine [cytosol] => Acetyl 4-Aminobenzoylglycine [periplasm]

173. Acetyl 4-Aminobenzoylglycine diffusion extracellular to periplasm (AC_AMN_B_GLYtex)
   Acetyl 4-Aminobenzoylglycine [extracellular space] <=> Acetyl 4-Aminobenzoylglycine [periplasm]

174. acetate diffusion extracellular to periplasm (ACtex)
   Acetate [extracellular space] <=> Acetate [periplasm]

175. acetate transporter, periplasmatic (ACtrpp)
   Acetate [periplasm] <=> Acetate [cytosol]

176. Adenosine diffusion extracellular to periplasm (ADNtex)
   Adenosine [extracellular space] <=> Adenosine [periplasm]

177. Adenosine Transport Cnt3, periplasmatic (ADNCNT3tcpp)
   Adenosine [periplasm] + H+ [periplasm] <=> Adenosine [cytosol] + H+ [cytosol]